Sc_iND750 (matthiaskoenig/cyfluxviz-toolbox): GlycolysisGluconeogenesis
Organism: Saccharomyces cerevisiae S288C
22 reactions and 28 genes.

reaction | equation | compartment | EC | gene rule | PMID
enolase | D Glycerate 2 phosphate <=> H2O + Phosphoenolpyruvate | cytosol | 4.2.1.11 | ERR2 or ENO1 or ENO2 or ERR1 or ERR3 | -
pyruvate kinase | ADP + H + Phosphoenolpyruvate => ATP + Pyruvate | cytosol | 2.7.1.40 | CDC19 or PYK2 | -
D Fructose 1 phosphate D glyceraldehyde 3 phosphate lyase | D Fructose 1 phosphate <=> Dihydroxyacetone phosphate + D Glyceraldehyde | cytosol | 4.1.2.13 | FBA1 | -
fructose bisphosphate aldolase | D Fructose 1 6 bisphosphate <=> Dihydroxyacetone phosphate + Glyceraldehyde 3 phosphate | cytosol | 4.1.2.13 | FBA1 | -
Sedoheptulose 1 7 bisphosphate D glyceraldehyde 3 phosphate lyase | Sedoheptulose 1 7 bisphosphate <=> Dihydroxyacetone phosphate + D Erythrose 4 phosphate | cytosol | 4.1.2.13 | FBA1 | -
triose phosphate isomerase | Dihydroxyacetone phosphate <=> Glyceraldehyde 3 phosphate | cytosol | 5.3.1.1 | TPI1 | -
glyceraldehyde 3 phosphate dehydrogenase | Glyceraldehyde 3 phosphate + Nicotinamide adenine dinucleotide + Phosphate <=> 3 Phospho D glyceroyl phosphate + H + Nicotinamide adenine dinucleotide reduced | cytosol | 1.2.1.12 | TDH1 or TDH2 or TDH3 | -
Diphosphoglyceromutase | 3 Phospho D glyceroyl phosphate <=> 2 3 Disphospho D glycerate + H | cytosol | 5.4.2.4 | GPM1 | -
phosphoglycerate kinase | 3 Phospho D glycerate + ATP <=> 3 Phospho D glyceroyl phosphate + ADP | cytosol | 2.7.2.3 | PGK1 | -
Glucokinase | ATP + D Glucose => ADP + beta D glucose 6 phosphate + H | cytosol | 2.7.1.2 | GLK1 | -
Glucose 6 phosphate isomerase | D Glucose 6 phosphate <=> beta D glucose 6 phosphate | cytosol | 5.3.1.9 | PGI1 | -
Glucose 6 phosphate isomerase | beta D glucose 6 phosphate <=> beta D Fructose 6 phosphate | cytosol | 5.3.1.9 | PGI1 | -
hexokinase D glucoseATP | ATP + D Glucose => ADP + D Glucose 6 phosphate + H | cytosol | 2.7.1.1 | HXK1 or HXK2 or GLK1 | -
glucose 6 phosphate isomerase | D Glucose 6 phosphate <=> D Fructose 6 phosphate | cytosol | 5.3.1.9 | PGI1 | -
phosphofructokinase | ATP + D Fructose 6 phosphate => ADP + D Fructose 1 6 bisphosphate + H | cytosol | 2.7.1.11 | PFK1 and PFK2 | -
hexokinase D mannoseATP | ATP + D Mannose => ADP + H + D Mannose 6 phosphate | cytosol | 2.7.1.7 | HXK1 or HXK2 | -
hexokinase D fructoseATP | ATP + D Fructose => ADP + D Fructose 6 phosphate + H | cytosol | 2.7.1.1 | HXK1 or HXK2 | -
pyruvate dehydrogenase dihydrolipoamide dehydrogenase | Dihydrolipoamide + Nicotinamide adenine dinucleotide => H + Lipoamide + Nicotinamide adenine dinucleotide reduced | mitochondria | 1.8.1.4 | KGD1 and KGD2 and LPD1 | -
pyruvate dehydrogenase | Coenzyme A + Nicotinamide adenine dinucleotide + Pyruvate => Acetyl CoA + CO2 + Nicotinamide adenine dinucleotide reduced | mitochondria | 1.2.4.1 | (PDB1 and PDA1) and LAT1 and LPD1 | -
Phosphofructokinase | ATP + D Tagatose 6 phosphate => ADP + H + D Tagatose 1 6 biphosphate | cytosol | 2.7.1.11 | PFK1 and PFK2 | -
phosphofructokinase s7p | ATP + Sedoheptulose 7 phosphate => ADP + H + Sedoheptulose 1 7 bisphosphate | cytosol | 2.7.1.11 | PFK1 and PFK2 | - Closed in the default model.
phosphoglycerate mutase | D Glycerate 2 phosphate <=> 3 Phospho D glycerate | cytosol | 5.4.2.1 | GPM1 or GPM2 or GPM3 | -